AGORA 1.03 Bordetella hinzii OH87 BAL007II: Pyrimidine synthesis
Organism: Bordetella hinzii OH87 BAL007II
11 reactions and 17 genes.

- 2 ATP + L-glutamine + H2O + Bicarbonate -> 2 ADP + Carbamoyl phosphate + L-glutamate(1-) + 2 H+ + phosphate in the cytosol. Carbamoyl-Phosphate Synthase (Glutamine-Hydrolysing) (EC 6.3.5.5), encoded by g.240068.CDS.599.
- L-aspartate(1-) + Carbamoyl phosphate -> N-Carbamoyl-L-aspartate + H+ + phosphate in the cytosol. aspartate carbamoyltransferase (EC 2.1.3.2), encoded by g.240068.CDS.1429 or g.240068.CDS.3689.
- (S)-dihydroorotate + H2O <-> N-Carbamoyl-L-aspartate + H+ in the cytosol. Dihydroorotase (EC 3.5.2.3), encoded by g.240068.CDS.3584 or g.240068.CDS.312 or g.240068.CDS.4421.
- ATP + L-glutamine + H2O + UTP -> ADP + CTP + L-glutamate(1-) + 2 H+ + phosphate in the cytosol. CTP Synthase (Glutamine) (EC 6.3.4.2), encoded by g.240068.CDS.599 or g.240068.CDS.4224.
- (S)-dihydroorotate + Ubiquinone-8 -> Orotate + Ubiquinol-8 in the cytosol. dihydoorotic acid dehydrogenase (quinone8), encoded by g.240068.CDS.16.
- Orotate + 5-Phospho-alpha-D-ribose 1-diphosphate -> Orotidine 5-phosphate + Diphosphate in the cytosol. Orotidine-5-phosphate pyrophosphate phosphoribosyltransferase, encoded by g.240068.CDS.3570 or g.240068.CDS.952.
- H+ + Orotidine 5-phosphate -> CO2 + UMP in the cytosol. Orotidine-5-Phosphate Decarboxylase (EC 4.1.1.23), encoded by g.240068.CDS.41.
- (S)-dihydroorotate + Menaquinone 8 -> Menaquinol 8 + Orotate in the cytosol. dihydroorotic acid (menaquinone-8), encoded by g.240068.CDS.16.
- GTP + Thymidine -> dTMP + GDP + H+ in the cytosol. thymidine kinase GTPThymidine, no gene assigned.
- ATP + Uridine -> ADP + H+ + UMP in the cytosol. Uridine Kinase (ATP:Uridine) (EC 2.7.1.213, 2.7.1.48), no gene assigned.
- alpha-D-Ribose 5-phosphate + uracil <-> H2O + Pseudouridine 5-phosphate in the cytosol. yUMP synthetase, encoded by ((g.240068.CDS.814 or g.240068.CDS.1913) and g.240068.CDS.2309) or unknown genes and g.240068.CDS.4583 and unknown gene and g.240068.CDS.2030 and g.240068.CDS.3252).

Genes: g.240068.CDS.1429, g.240068.CDS.3689, g.240068.CDS.599, g.240068.CDS.4224, g.240068.CDS.16, g.240068.CDS.3584, g.240068.CDS.312, g.240068.CDS.4421, g.240068.CDS.41, g.240068.CDS.3570, g.240068.CDS.952, g.240068.CDS.814, g.240068.CDS.1913, g.240068.CDS.2309, g.240068.CDS.4583, g.240068.CDS.2030, g.240068.CDS.3252